One subsystem of AGORA2 Pseudomonas aeruginosa C3719, a genome-scale metabolic model of Pseudomonas aeruginosa C3719, version 2.01: 4 reactions and 2 genes.
Reactions are grouped by the subsystem they have in other AGORA2 strains.

reaction | equation | compartment | EC | gene rule | PMID
Coniferyl aldehyde:NADP oxidoreductase | Coniferaldehyde + H2O + NADP+ ⇌ Ferulate + 2 H+ + NADPH | cytoplasm | - | PACG_RS32825 or WP_003095001.1 | -
Coniferyl aldehyde:NAD oxidoreductase | Coniferaldehyde + H2O + NAD+ ⇌ Ferulate + 2 H+ + NADH | cytoplasm | - | PACG_RS32825 or WP_003095001.1 | -
sinapoyl aldehyde:NADP oxidoreductase | H2O + NADP+ + Sinapaldehyde ⇌ 2 H+ + NADPH + Sinapate | cytoplasm | - | WP_003095001.1 or PACG_RS32825 | -
sinapoyl aldehyde:NAD oxidoreductase | H2O + NAD+ + Sinapaldehyde ⇌ 2 H+ + NADH + Sinapate | cytoplasm | - | WP_003095001.1 or PACG_RS32825 | -

Subsystem: Phenylpropanoid biosynthesis